Path2Models BMID000000141299: Glycolysis / Gluconeogenesis
Organism: Mycoplasma putrefaciens (strain ATCC 15718 / NCTC 10155 / C30 KS-1 / KS-1)
31 reactions and 33 genes.
The model assigns no subsystems; reactions are grouped by the KEGG pathway of their KEGG reaction, so a group may be only a fragment of its pathway. Arrows are two-way because the pipeline did not curate directions.

1. D-fructose-1,6-bisphosphate D-glyceraldehyde-3-phosphate-lyase (glycerone-phosphate-forming) (MNXR2184_i), EC 4.1.2.13
   D-fructofuranose 1,6-bisphosphate(4-) <=> D-glyceraldehyde 3-phosphate + glycerone phosphate  (intracellular)
   Genes: MPUT_0683 or MetaCyc_GJUK_683_MONOMER
   KEGG R01068, R01070

2. D-glyceraldehyde-3-phosphate:NAD+ oxidoreductase (phosphorylating) (MNXR2549_i), EC 1.2.1.12, 1.2.1.13, 1.2.1.59
   H(+) + NADH(2-) + 3-phosphonato-D-glyceroyl phosphate(4-) <=> D-glyceraldehyde 3-phosphate + NAD(+) + phosphate  (intracellular)
   Genes: MPUT_0204
   KEGG R01061

3. D-glyceraldehyde-3-phosphate aldose-ketose-isomerase (MNXR5115_i), EC 5.3.1.1
   glycerone phosphate <=> D-glyceraldehyde 3-phosphate  (intracellular)
   Genes: MPUT_0600 or MetaCyc_GJUK_600_MONOMER
   KEGG R01015

4. D-glyceraldehyde-3-phosphate:NADP+ oxidoreductase (phosphorylating) (MNXR2550_i), EC 1.2.1.13, 1.2.1.59
   H(+) + 3-phosphonato-D-glyceroyl phosphate(4-) + NADPH <=> NADP(+) + D-glyceraldehyde 3-phosphate + phosphate  (intracellular)
   Genes: MPUT_0204 or MetaCyc_GJUK_204_MONOMER
   KEGG R01063

5. D-glyceraldehyde 3-phosphate:NADP+ oxidoreductase (MNXR6972_i), EC 1.2.1.9
   H2O + NADP(+) + D-glyceraldehyde 3-phosphate <=> 2 H(+) + 3-phospho-D-glycerate + NADPH  (intracellular)
   Genes: MetaCyc_GJUK_204_MONOMER
   KEGG R01058

6. 2-Phospho-D-glycerate 2,3-phosphomutase (MNXR4195_i), EC 5.4.2.1, 5.4.2.4
   3-phospho-D-glycerate <=> 2-phospho-D-glycerate  (intracellular)
   Genes: MPUT_0598 or MetaCyc_GJUK_598_MONOMER
   KEGG R01518

7. 2-phospho-D-glycerate hydro-lyase (phosphoenolpyruvate-forming) (MNXR1898_i), EC 4.2.1.11
   H2O + phosphoenolpyruvate <=> 2-phospho-D-glycerate  (intracellular)
   Genes: MPUT_0576 or MetaCyc_GJUK_576_MONOMER
   KEGG R00658

8. ATP:3-phospho-D-glycerate 1-phosphotransferase (MNXR4189_i), EC 2.7.2.3
   3-phosphonato-D-glyceroyl phosphate(4-) + ADP <=> 3-phospho-D-glycerate + ATP  (intracellular)
   Genes: MPUT_0205 or MetaCyc_GJUK_205_MONOMER
   KEGG R01512

9. Ethanol:NADP+ oxidoreductase (MNXR649_i), EC 1.1.1.1, 1.1.1.184, 1.1.1.191, 1.1.1.2, 1.1.1.21, 1.1.1.215, 1.1.1.263, 1.1.1.265, 1.1.1.283, 1.1.1.71, 1.1.1.72, 1.1.1.79, 1.1.1.91
   H(+) + NADPH + acetaldehyde <=> ethanol + NADP(+)  (intracellular)
   Genes: MPUT_0517
   KEGG R00746

10. ethanol:NAD+ oxidoreductase (MNXR648_i), EC 1.1.1.1, 1.1.1.6, 1.1.1.71, 1.1.1.78
   H(+) + NADH(2-) + acetaldehyde <=> ethanol + NAD(+)  (intracellular)
   Genes: MPUT_0517
   KEGG R00754

11. ethanol:cytochrome c oxidoreductase (MNXR59803_i), EC 1.1.2.8
   2 H(+) + 2 ferrocytochrome c + acetaldehyde <=> 2 ferricytochrome c + ethanol  (intracellular)
   Genes: MPUT_0517
   KEGG R05198

12. ethanol:cytochrome c oxidoreductase (MNXR61040_i), EC 1.1.2.7
   2 H(+) + 2 a reduced cytochrome cL + acetaldehyde <=> ethanol + 2 Cytochrome cL  (intracellular)
   Genes: MPUT_0517
   KEGG R09127

13. (S)-Lactate:NAD+ oxidoreductase (MNXR3215_i), EC 1.1.1.27
   H(+) + NADH(2-) + pyruvate <=> (S)-lactate + NAD(+)  (intracellular)
   Genes: MPUT_0032 or MetaCyc_GJUK_32_MONOMER
   KEGG R00703

14. enzyme N6-(dihydrolipoyl)lysine:NAD+ oxidoreductase (MNXR60456_i), EC 1.8.1.4
   H(+) + NADH(2-) + Enzyme N6-(lipoyl)lysine <=> dihydrolipoylprotein + NAD(+)  (intracellular)
   Genes: MPUT_0556 or MPUT_0564 or MPUT_0557 or MPUT_0558 or MPUT_0559
   KEGG R07618

15. acetyl-CoA:enzyme N6-(dihydrolipoyl)lysine S-acetyltransferase (MNXR15075_i), EC 2.3.1.12
   dihydrolipoylprotein + acetyl-CoA(4-) <=> CoA + [Dihydrolipoyllysine-residue acetyltransferase] S-acetyldihydrolipoyllysine  (intracellular)
   Genes: MPUT_0557 or MPUT_0556 or MPUT_0558 or MPUT_0559 or MPUT_0564
   KEGG R02569

16. R03270 (MNXR59470_i), EC 1.2.4.1
   H(+) + [Dihydrolipoyllysine-residue acetyltransferase] S-acetyldihydrolipoyllysine + Thiamine diphosphate <=> 2-Hydroxyethyl-ThPP + Enzyme N6-(lipoyl)lysine  (intracellular)
   Genes: MPUT_0558 or MPUT_0559 or MPUT_0556 or MPUT_0557 or MPUT_0564
   KEGG R03270

17. pyruvate:thiamin diphosphate acetaldehydetransferase (decarboxylating) (MNXR59103_i), EC 1.2.4.1, 2.2.1.6, 4.1.1.1
   H(+) + H(+) + pyruvate + Thiamine diphosphate <=> CO(2) + 2-Hydroxyethyl-ThPP  (intracellular)
   Genes: MPUT_0558 or MPUT_0559 or MPUT_0556 or MPUT_0557 or MPUT_0564 or MetaCyc_GJUK_558_MONOMER or MetaCyc_GJUK_559_MONOMER
   KEGG R00014

18. pyruvate:ferredoxin 2-oxidoreductase (CoA-acetylating) (MNXR56605_i), EC 1.2.7.-, 1.2.7.1
   H(+) + CO(2) + reduced ferredoxin + acetyl-CoA(4-) <=> CoA + oxidized ferredoxin + pyruvate  (intracellular)
   Genes: MPUT_0556 or MPUT_0557 or MPUT_0558 or MPUT_0559 or MPUT_0564
   KEGG R01196

19. ATP:pyruvate 2-O-phosphotransferase (MNXR4545_i), EC 2.7.1.40
   pyruvate + ATP <=> H(+) + ADP + phosphoenolpyruvate  (intracellular)
   Genes: MPUT_0567 or MetaCyc_GJUK_567_MONOMER
   KEGG R00200

20. ATP:D-fructose-6-phosphate 1-phosphotransferase (MNXR39694_i), EC 2.7.1.11
   H(+) + D-fructofuranose 1,6-bisphosphate(4-) + ADP <=> ATP + beta-D-fructofuranose 6-phosphate(2-)  (intracellular)
   Genes: MPUT_0568 or MetaCyc_GJUK_568_MONOMER
   KEGG R00756, R04779

21. alpha-D-Glucose 6-phosphate ketol-isomerase (MNXR35757_i), EC 5.3.1.9
   beta-D-fructofuranose 6-phosphate(2-) <=> alpha-D-glucose 6-phosphate(2-)  (intracellular)
   Genes: MPUT_0271 or MetaCyc_GJUK_271_MONOMER
   KEGG R02740

22. Protein-N(pai)-phosphohistidine:sugar N(pai)-phosphotransferase (MNXR15133_i), EC 2.7.1.69
   2 H(+) + alpha-D-glucose 6-phosphate(2-) + Protein histidine <=> D-glucopyranose + Protein N(pi)-phospho-L-histidine  (intracellular)
   Genes: MPUT_0095 or MPUT_0117 or MPUT_0546 or MPUT_0659
   KEGG R02738

23. Protein-N(pai)-phosphohistidine:sugar N(pai)-phosphotransferase (MNXR15929_i), EC 2.7.1.69
   2 H(+) + arbutin 6-phosphate + Protein histidine <=> hydroquinone O-beta-D-glucopyranoside + Protein N(pi)-phospho-L-histidine  (intracellular)
   Genes: MPUT_0117 or MPUT_0546
   KEGG R05132

24. Protein-N(pai)-phosphohistidine:sugar N(pai)-phosphotransferase (MNXR59641_i), EC 2.7.1.69
   2 H(+) + salicin-6-phosphate + Protein histidine <=> salicin + Protein N(pi)-phospho-L-histidine  (intracellular)
   Genes: MPUT_0117 or MPUT_0546
   KEGG R04394

25. alpha-D-Glucose 6-phosphate ketol-isomerase (MNXR6501_i), EC 5.1.3.15, 5.3.1.9
   alpha-D-glucose 6-phosphate(2-) <=> beta-D-glucose 6-phosphate(2-)  (intracellular)
   Genes: MPUT_0271
   KEGG R02739

26. D-glucose-6-phosphate aldose-ketose-isomerase (MNXR31472_i), EC 5.3.1.9
   beta-D-fructofuranose 6-phosphate(2-) <=> beta-D-glucose 6-phosphate(2-)  (intracellular)
   Genes: MPUT_0271 or MetaCyc_GJUK_271_MONOMER
   KEGG R00771, R03321

27. ATP:beta-D-glucose 6-phosphotransferase (MNXR5673_i), EC 2.7.1.1, 2.7.1.2
   H(+) + beta-D-glucose 6-phosphate(2-) + ADP <=> beta-D-glucose + ATP  (intracellular)
   KEGG R01600

28. D-glucose 1-epimerase (MNXR6549_i), EC 5.1.3.3
   beta-D-glucose <=> alpha-D-glucose  (intracellular)
   KEGG R01602

29. alpha-D-Glucose 1-phosphate 1,6-phosphomutase (MNXR34277_i), EC 5.4.2.10, 5.4.2.2, 5.4.2.5, 5.4.2.6, 5.4.2.8
   alpha-D-glucose 6-phosphate(2-) <=> alpha-D-glucose 1-phosphate(2-)  (intracellular)
   Genes: MetaCyc_GJUK_122_MONOMER
   KEGG R00959

30. D-Fructose-1,6-bisphosphate 1-phosphohydrolase (MNXR39683_i), EC 3.1.3.11
   H2O + D-fructofuranose 1,6-bisphosphate(4-) <=> beta-D-fructofuranose 6-phosphate(2-) + phosphate  (intracellular)
   Genes: MPUT_0568
   KEGG R00762, R04780

31. ADP:D-fructose-6-phosphate 1-phosphotransferase (MNXR39702_i), EC 2.7.1.146
   H(+) + AMP + D-fructofuranose 1,6-bisphosphate(4-) <=> ADP + beta-D-fructofuranose 6-phosphate(2-)  (intracellular)
   Genes: MPUT_0568
   KEGG R05805, R09084